SRR9220252.asm1 (Gibbons-Lab/2021_microbiome_course_data): Valine, leucine and isoleucine degradation
Organism: an organism or community that the file does not name
6 reactions and 4 genes.
The model file names no subsystems; reactions are grouped by the subsystem or pathway that their identifiers have in BiGG, VMH, KEGG or MetaCyc, so a group may be only a fragment of its pathway.

- 2-Methylprop-2-enoyl-CoA + H2O => (S)-3-Hydroxyisobutyryl-CoA in the cytosol. 3-hydroxyacyl-CoA dehydratase (3-hydroxyisobutyryl-CoA) (mitochondria) (EC 4.2.1.17), no gene assigned.
- 3-Methylbut-2-enoyl-CoA + ATP + Bicarbonate => 3-Methylglutaconyl-CoA + ADP + H+ + Phosphate in the cytosol. Methylcrotonoyl-CoA carboxylase (EC 6.4.1.4), encoded by k141_27_12 or (k141_27_12 and k141_27_13).
- 3-Methylglutaconyl-CoA + H2O <=> Hydroxymethylglutaryl CoA in the cytosol. Methylglutaconyl-CoA hydratase (EC 4.2.1.18), no gene assigned.
- 4-Methyl-2-oxopentanoate + Coenzyme A + Nicotinamide adenine dinucleotide <=> CO2 + Isovaleryl-CoA + Nicotinamide adenine dinucleotide - reduced in the cytosol. 2-oxoisovalerate dehydrogenase (acylating; 4-methyl-2-oxopentaoate) (EC 1.2.1.25), encoded by k141_14_26 or k141_74_81.
- 3-Methyl-2-oxobutanoate + Coenzyme A + Nicotinamide adenine dinucleotide => CO2 + Isobutyryl-CoA + Nicotinamide adenine dinucleotide - reduced in the cytosol. 2-oxoisovalerate dehydrogenase (acylating; 3-methyl-2-oxobutanoate) (EC 1.2.1.25), encoded by k141_14_26 or k141_74_81.
- (S)-3-Methyl-2-oxopentanoate + Coenzyme A + Nicotinamide adenine dinucleotide => 2-Methylbutanoyl-CoA + CO2 + Nicotinamide adenine dinucleotide - reduced in the cytosol. 2-oxoisovalerate dehydrogenase (acylating; 3-methyl-2-oxopentanoate) (EC 1.2.1.25), encoded by k141_14_26 or k141_74_81.

Genes: k141_27_12, k141_27_13, k141_14_26, k141_74_81